Lysine biosynthesis in Planktomarina temperata RCA23
Subsystem of KBase model GCF_000738435.1, a genome-scale metabolic model of Planktomarina temperata RCA23. It holds 10 reactions and 7 genes.
The model file names no subsystems; reactions are grouped by the subsystem or pathway that their identifiers have in BiGG, VMH, KEGG or MetaCyc, so a group may be only a fragment of its pathway.

reaction | equation | compartment | EC | gene rule | PMID
rxn01972_c0: N6-Acetyl-LL-2,6-diaminoheptanedioate amidohydrolase | H2O + N-acetyl-LL-2,6-diaminopimelate ⇌ Acetate + LL-2,6-Diaminopimelate | cytosol | 3.5.1.47 | RCA23_RS03775 | -
rxn01974_c0: LL-2,6-Diaminoheptanedioate 2-epimerase | LL-2,6-Diaminopimelate ⇌ meso-2,6-Diaminopimelate | cytosol | 5.1.1.7 | RCA23_RS00370 | -
rxn02011_c0: UDP-N-acetylmuramoyl-L-alanyl-D-glutamate:(L)-meso-2,6-diaminoheptanedioate gamma-ligase (ADP-forming) | ATP + meso-2,6-Diaminopimelate + UDP-N-acetylmuramoyl-L-alanyl-D-glutamate → ADP + Phosphate + H+ + UDP-N-acetylmuramoyl-L-alanyl-D-gamma-glutamyl-meso-2-6-diaminopimelate | cytosol | 6.3.2.13 | RCA23_RS05290 | -
rxn03164_c0: UDP-N-acetylmuramoyl-L-alanyl-D-glutamyl-meso-2,6-diaminoheptanedioate:D-alanyl-D-alanine ligase(ADP-forming) | ATP + Ala-Ala + UDP-N-acetylmuramoyl-L-alanyl-D-gamma-glutamyl-meso-2-6-diaminopimelate → ADP + Phosphate + H+ + UDP-N-acetylmuramoyl-L-alanyl-D-glutamyl-6-carboxy-L-lysyl-D-alanyl- D-alanine | cytosol | 6.3.2.10, 6.3.2.15 | - | -
rxn00313_c0: meso-2,6-diaminoheptanedioate carboxy-lyase (L-lysine-forming) | H+ + meso-2,6-Diaminopimelate → CO2 + L-Lysine | cytosol | 4.1.1.20 | RCA23_RS03045 | -
rxn00510_c0: N6-(L-1,3-Dicarboxypropyl)-L-lysine:NAD+ oxidoreductase (L-lysine-forming) | H2O + NAD + Saccharopine ⇌ NADH + 2-Oxoglutarate + L-Lysine + H+ | cytosol | 1.5.1.7 | RCA23_RS14700 | -
rxn01973_c0: N-Succinyl-LL-2,6-diaminoheptanedioate amidohydrolase | H2O + N-Succinyl-L-2,6-diaminopimelate ⇌ Succinate + LL-2,6-Diaminopimelate | cytosol | 3.5.1.18 | RCA23_RS02345 | -
rxn03012_c0: rxn03012 | L-2-Amino-6-oxopimelate → H2O + H+ + tetrahydrodipicolinate | cytosol | 3.5.99.- | - | -
rxn03031_c0: Succinyl-CoA:2,3,4,5-tetrahydropyridine-2,6-dicarboxylate N-succinyltransferase | CoA + N-Succinyl-L-2-amino-6-oxopimelate → H2O + Succinyl-CoA + tetrahydrodipicolinate | cytosol | 2.3.1.117 | RCA23_RS02355 | -
rxn02929_c0: 2,3,4,5-Tetrahydrodipicolinate:NADP+ oxidoreductase | NADPH + H+ + Dihydrodipicolinate → NADP + tetrahydrodipicolinate | cytosol | 1.3.1.26 | - | -